Carbon fixation in photosynthetic organisms in Escherichia coli NA114
Subsystem of Path2Models BMID000000142479, a genome-scale metabolic model of Escherichia coli NA114. It holds 20 reactions and 56 genes.
The model assigns no subsystems; reactions are grouped by the KEGG pathway of their KEGG reaction, so a group may be only a fragment of its pathway. Arrows are two-way because the pipeline did not curate directions.

1. D-fructose-1,6-bisphosphate D-glyceraldehyde-3-phosphate-lyase (glycerone-phosphate-forming), EC 4.1.2.13
   D-fructofuranose 1,6-bisphosphate(4-) <-> D-glyceraldehyde 3-phosphate + glycerone phosphate  (intracellular)
   Genes: ECNA114_2188 or ECNA114_2965 or ECNA114_3802 or ECNA114_3803 or MetaCyc_GI9U_1849_MONOMER or MetaCyc_GI9U_2833_MONOMER or MetaCyc_GI9U_3890_MONOMER or MetaCyc_GI9U_2230_MONOMER or MetaCyc_GI9U_3031_MONOMER or MetaCyc_GI9U_3682_MONOMER
   KEGG R01068, R01070

2. D-glyceraldehyde-3-phosphate:NAD+ oxidoreductase (phosphorylating), EC 1.2.1.12, 1.2.1.13, 1.2.1.59
   H(+) + NADH(2-) + 3-phosphonato-D-glyceroyl phosphate(4-) <-> D-glyceraldehyde 3-phosphate + NAD(+) + phosphate  (intracellular)
   Genes: ECNA114_1557 or ECNA114_1825 or MetaCyc_GI9U_1582_MONOMER or MetaCyc_GI9U_1855_MONOMER
   KEGG R01061

3. D-glyceraldehyde-3-phosphate aldose-ketose-isomerase, EC 5.3.1.1
   glycerone phosphate <-> D-glyceraldehyde 3-phosphate  (intracellular)
   Genes: ECNA114_4058 or MetaCyc_GI9U_4160_MONOMER
   KEGG R01015

4. Sedoheptulose-7-phosphate:D-glyceraldehyde-3-phosphate glycolaldehyde transferase, EC 2.2.1.1
   sedoheptulose 7-phosphate(2-) + D-glyceraldehyde 3-phosphate <-> D-xylulose 5-phosphate(2-) + D-ribose 5-phosphate  (intracellular)
   Genes: ECNA114_0522 or ECNA114_0523 or ECNA114_2531 or ECNA114_2980 or ECNA114_4124 or MetaCyc_GI9U_530_MONOMER or MetaCyc_GI9U_531_MONOMER or MetaCyc_GI9U_2583_MONOMER or MetaCyc_GI9U_3046_MONOMER or MetaCyc_GI9U_4226_MONOMER
   KEGG R01641

5. D-ribose-5-phosphate aldose-ketose-isomerase, EC 5.3.1.20, 5.3.1.6
   D-ribulose 5-phosphate(2-) <-> D-ribose 5-phosphate  (intracellular)
   Genes: ECNA114_2956 or ECNA114_4273 or MetaCyc_GI9U_3020_MONOMER or MetaCyc_GI9U_4381_MONOMER
   KEGG R01056

6. D-Ribulose-5-phosphate 3-epimerase, EC 5.1.3.1
   D-xylulose 5-phosphate(2-) <-> D-ribulose 5-phosphate(2-)  (intracellular)
   Genes: ECNA114_3483 or MetaCyc_GI9U_3568_MONOMER
   KEGG R01529

7. ATP:D-ribulose-5-phosphate 1-phosphotransferase, EC 2.7.1.19
   H(+) + D-ribulose 1,5-bisphosphate(4-) + ADP <-> D-ribulose 5-phosphate(2-) + ATP  (intracellular)
   Genes: ECNA114_3458 or MetaCyc_GI9U_3543_MONOMER
   KEGG R01523

8. D-Fructose 6-phosphate:D-glyceraldehyde-3-phosphate glycolaldehyde transferase, EC 2.2.1.1
   D-xylulose 5-phosphate(2-) + D-erythrose 4-phosphate(2-) <-> D-glyceraldehyde 3-phosphate + beta-D-fructofuranose 6-phosphate(2-)  (intracellular)
   Genes: ECNA114_0522 or ECNA114_0523 or ECNA114_2531 or ECNA114_2980 or ECNA114_4124 or MetaCyc_GI9U_530_MONOMER or MetaCyc_GI9U_531_MONOMER or MetaCyc_GI9U_2583_MONOMER or MetaCyc_GI9U_3046_MONOMER or MetaCyc_GI9U_4226_MONOMER
   KEGG R01067, R01830

9. D-glyceraldehyde-3-phosphate:NADP+ oxidoreductase (phosphorylating), EC 1.2.1.13, 1.2.1.59
   H(+) + 3-phosphonato-D-glyceroyl phosphate(4-) + NADPH <-> NADP(+) + D-glyceraldehyde 3-phosphate + phosphate  (intracellular)
   Genes: ECNA114_1557 or ECNA114_1825
   KEGG R01063

10. (S)-Malate:NADP+ oxidoreductase(oxaloacetate-decarboxylating), EC 1.1.1.38, 1.1.1.39, 1.1.1.40, 4.1.1.3
   CO(2) + pyruvate + NADPH <-> NADP(+) + (S)-malate  (intracellular)
   Genes: ECNA114_2529 or MetaCyc_GI9U_2581_MONOMER
   KEGG R00216

11. (S)-malate:NAD+ oxidoreductase, EC 1.1.1.299, 1.1.1.37, 1.1.1.38
   H(+) + NADH(2-) + oxaloacetate <-> NAD(+) + (S)-malate  (intracellular)
   Genes: ECNA114_3308 or MetaCyc_GI9U_752_MONOMER or MetaCyc_GI9U_3166_MONOMER or MetaCyc_GI9U_3378_MONOMER
   KEGG R00342

12. (S)-malate:NAD+ oxidoreductase (decarboxylating), EC 1.1.1.38, 1.1.1.39, 1.1.1.40, 4.1.1.3
   NAD(+) + (S)-malate <-> NADH(2-) + CO(2) + pyruvate  (intracellular)
   Genes: ECNA114_3653 or ECNA114_2529 or MetaCyc_GI9U_3739_MONOMER
   KEGG R00214

13. ATP:oxaloacetate carboxy-lyase (transphosphorylating;phosphoenolpyruvate-forming), EC 4.1.1.49
   CO(2) + ADP + phosphoenolpyruvate <-> ATP + oxaloacetate  (intracellular)
   Genes: ECNA114_3511 or ECNA114_4096 or MetaCyc_GI9U_3596_MONOMER
   KEGG R00341

14. phosphate:oxaloacetate carboxy-lyase (adding phosphate;phosphoenolpyruvate-forming), EC 4.1.1.31
   H(+) + oxaloacetate + phosphate <-> CO(2) + H2O + phosphoenolpyruvate  (intracellular)
   Genes: ECNA114_4096 or ECNA114_3511
   KEGG R00345

15. (S)-malate:NADP+ oxidoreductase, EC 1.1.1.299, 1.1.1.82
   H(+) + oxaloacetate + NADPH <-> NADP(+) + (S)-malate  (intracellular)
   Genes: ECNA114_3308
   KEGG R00343

16. L-Aspartate:2-oxoglutarate aminotransferase, EC 2.6.1.1
   oxaloacetate + L-glutamate <-> 2-oxoglutarate + L-aspartate(1-)  (intracellular)
   Genes: ECNA114_2380 or MetaCyc_GI9U_1034_MONOMER or MetaCyc_GI9U_4700_MONOMER
   KEGG R00355

17. L-Alanine:2-oxoglutarate aminotransferase, EC 2.6.1.2
   pyruvate + L-glutamate <-> 2-oxoglutarate + L-alanine zwitterion  (intracellular)
   Genes: ECNA114_2380
   KEGG R00258

18. D-Fructose-1,6-bisphosphate 1-phosphohydrolase, EC 3.1.3.11
   H2O + D-fructofuranose 1,6-bisphosphate(4-) <-> beta-D-fructofuranose 6-phosphate(2-) + phosphate  (intracellular)
   Genes: ECNA114_4064 or ECNA114_4453 or ECNA114_1769 or ECNA114_4055 or MetaCyc_GI9U_4166_MONOMER or MetaCyc_GI9U_4567_MONOMER
   KEGG R00762, R04780

19. Sedoheptulose 1,7-bisphosphate D-glyceraldehyde-3-phosphate-lyase, EC 4.1.2.-, 4.1.2.13
   D-erythrose 4-phosphate(2-) + glycerone phosphate <-> sedoheptulose 1,7-bisphosphate(4-)  (intracellular)
   Genes: ECNA114_2188 or ECNA114_2965 or ECNA114_3802 or ECNA114_3803
   KEGG R01829

20. ATP:3-phospho-D-glycerate 1-phosphotransferase, EC 2.7.2.3
   3-phosphonato-D-glyceroyl phosphate(4-) + ADP <-> 3-phospho-D-glycerate + ATP  (intracellular)
   Genes: ECNA114_2966 or MetaCyc_GI9U_3032_MONOMER
   KEGG R01512